One subsystem of Lactobacillus johnsonii strain 987_LJOH (Tjmoutinho/Lactobacillus), a genome-scale metabolic model of Lactobacillus johnsonii: 8 reactions and 10 genes.
The model file names no subsystems; reactions are grouped by the subsystem or pathway that their identifiers have in BiGG, VMH, KEGG or MetaCyc, so a group may be only a fragment of its pathway.

1. Nicotinamide amidohydrolase, EC 3.5.1.19, 3.5.1.4
   H2O + Nicotinamide → NH3 + Niacin  (cytosol)
   Genes: 33959_._146_._peg_._1247 or 33959_._146_._peg_._1432 or 33959_._146_._peg_._434

2. Nicotinate D-ribonucleotide:diphosphate phosphoribosyltransferase, EC 2.4.2.11
   PPi + Nicotinate ribonucleotide ⇌ PRPP + Niacin  (cytosol)
   Genes: 33959_._146_._peg_._1246 or 33959_._146_._peg_._1823

3. Nicotinate-nucleotide:pyrophosphate phosphoribosyltransferase (carboxylating), EC 2.4.2.19
   H+ + PRPP + Quinolinate → CO2 + PPi + Nicotinate ribonucleotide  (cytosol)
   Genes: 33959_._146_._peg_._1603

4. ATP:nicotinamide-nucleotide adenylyltransferase, EC 2.7.7.1, 2.7.7.18
   ATP + Nicotinate ribonucleotide ⇌ PPi + Deamido-NAD  (cytosol)
   Genes: 33959_._146_._peg_._738 or 33959_._146_._peg_._738

5. deamido-NAD+:ammonia ligase (AMP-forming), EC 6.3.1.5, 6.3.5.1
   ATP + NH3 + Deamido-NAD → NAD + PPi + AMP + 2 H+  (cytosol)
   Genes: 33959_._146_._peg_._1822

6. ATP:N-ribosylnicotinamide 5'-phosphotransferase, EC 2.7.1.22
   ATP + N-Ribosylnicotinamide ⇌ ADP + H+ + Nicotinamide ribonucleotide  (cytosol)
   Genes: 33959_._146_._peg_._1345

7. ATP:nicotinamide-nucleotide adenylyltransferase, EC 2.7.7.1, 2.7.7.18
   ATP + Nicotinamide ribonucleotide ⇌ NAD + PPi  (cytosol)
   Genes: 33959_._146_._peg_._738

8. ATP:NAD+ 2'-phosphotransferase, EC 2.7.1.23
   ATP + NAD ⇌ NADP + ADP + H+  (cytosol)
   Genes: 33959_._146_._peg_._788

Subsystem: Nicotinate and nicotinamide metabolism